Xylan Metabolism in an organism or community that the file does not name
Subsystem of SRR9274813.asm1 (Gibbons-Lab/2021_microbiome_course_data), a genome-scale metabolic model of an organism or community that the file does not name. It holds 4 reactions and 2 genes.
The model file names no subsystems; reactions are grouped by the subsystem or pathway that their identifiers have in BiGG, VMH, KEGG or MetaCyc, so a group may be only a fragment of its pathway.

- H2O + Xylan (4 backbone units, 1 glcur side chain) ⇌ D-Glucuronate + Xylotetraose in the cytosol. Alpha-glucuronidase, de-branching xylan, no gene assigned.
- 3 H2O + Xylotetraose ⇌ 4 D-Xylose in the cytosol. Exo-xylosidase, encoded by k141_36_4 or k141_36_7.
- 2 H2O + Xylotriose ⇌ 3 D-Xylose in the cytosol. Exo-xylosidase, encoded by k141_36_4 or k141_36_7.
- H2O + Xylobiose ⇌ 2 D-Xylose in the cytosol. Exo-xylosidase, encoded by k141_36_4 or k141_36_7.

Genes: k141_36_4, k141_36_7